One subsystem of AGORA2 Salmonella enterica subsp enterica serovar Montevideo str CT 02035278, a genome-scale metabolic model of Salmonella enterica subsp enterica serovar Montevideo str CT 02035278, version 2.01: 13 reactions and 14 genes.

- 5-amino-1-(5-phospho-D-ribosyl)imidazole + H2O => 4-Amino-5-hydroxymethyl-2-methylpyrimidine + glycolaldehyde + 0.5 O2 + phosphate in the cytosol. 4-amino-5-hydroxymethyl-2-methylpyrimidine synthetase, encoded by SEEM5278_RS45900.
- 4-Amino-5-hydroxymethyl-2-methylpyrimidine + ATP => 4-Amino-2-methyl-5-phosphomethylpyrimidine + ADP + H+ in the cytosol. hydroxymethylpyrimidine kinase (ATP) (EC 2.7.1.49), encoded by SEEM5278_RS35065.
- 4-Amino-2-methyl-5-phosphomethylpyrimidine + ATP => 2-Methyl-4-amino-5-hydroxymethylpyrimidine diphosphate + ADP in the cytosol. phosphomethylpyrimidine kinase (EC 2.7.4.7), encoded by 984240.3.2149_18.peg.
- 2-Methyl-4-amino-5-hydroxymethylpyrimidine diphosphate + 4-Methyl-5-(2-phosphoethyl)-thiazole + H+ => Diphosphate + Thiamin monophosphate in the cytosol. thiamine-phosphate diphosphorylase (EC 2.5.1.3), encoded by SEEM5278_RS45895.
- ATP + Thiamin monophosphate => ADP + Thiamine diphosphate in the cytosol. thiamine-phosphate kinase (EC 2.7.4.16), encoded by SEEM5278_RS35915.
- 2-Methyl-4-amino-5-hydroxymethylpyrimidine diphosphate + 4-Methyl-5-[2-(phosphonooxy)ethyl]-1,3-thiazole-2-carboxylate + 2 H+ <=> CO2 + Diphosphate + Thiamin monophosphate in the cytosol. Thiamine-phosphate diphosphorylase, encoded by 984240.3.4645_5.peg.
- 5-amino-1-(5-phospho-D-ribosyl)imidazole + H2O + NAD+ => 4-Amino-2-methyl-5-phosphomethylpyrimidine + 2 Formate + 3 H+ + NADH in the cytosol. 4-amino-2-methyl-5-phosphomethylpyrimidine synthetase, no gene assigned.
- 5-amino-1-(5-phospho-D-ribosyl)imidazole + S-Adenosyl-L-methionine => 4-Amino-2-methyl-5-phosphomethylpyrimidine + carbon monoxide + 5-Deoxyadenosine + Formate + 2 H+ + L-methionine in the cytosol. 4-amino-2-methyl-5-phosphomethylpyrimidine synthetase, encoded by 984240.3.4646_16.peg.
- 4-Methyl-5-(2-hydroxyethyl)-thiazole + ATP => 4-Methyl-5-(2-phosphoethyl)-thiazole + ADP + H+ in the cytosol. hydroxyethylthiazole kinase (EC 2.7.1.50), encoded by SEEM5278_RS35060.
- Adenylyl-[ThiS protein] + S-sulfanylcysteine-[IscS protein] + NADPH <=> AMP + HS-[IscS protein] + NADP+ + Thiocarboxy-[ThiS protein] in the cytosol. tRNA uracil 4-sulfurtransferase, encoded by 984240.3.2356_21.peg.
- 1-deoxy-D-xylulose 5-phosphate + Iminoglycine + Thiocarboxy-[ThiS protein] <=> 2-[(2R,5Z)-2-Carboxy-4-methylthiazol-5(2H)-ylidene]ethyl phosphate + 2 H2O + H+ + [ThiS protein] in the cytosol. Thiazole synthase, encoded by 984240.3.4642.peg.
- ATP + L-cysteine + 1-deoxy-D-xylulose 5-phosphate + L-tyrosine => 4-Hydroxy-benzyl alcohol + 4-Methyl-5-(2-phosphoethyl)-thiazole + L-alanine + AMP + CO2 + H2O + H+ + Diphosphate in the cytosol. thiazole phosphate synthesis, encoded by SEEM5278_RS45885 and unknown genes and SEEM5278_RS45890 and unknown gene and SEEM5278_RS45880.
- ATP + Thiamin => ADP + H+ + Thiamin monophosphate in the cytosol. thiamine kinase (EC 2.7.1.89), encoded by SEEM5278_RS27420.

Subsystem: Thiamine metabolism